One subsystem of AGORA2 Salmonella enterica subsp enterica serovar Typhimurium str STm3, a genome-scale metabolic model of Salmonella enterica subsp enterica serovar Typhimurium str STm3, version 2.01: 16 reactions and 28 genes.

1. 5-Hydroxy-L-Tryptophan Decarboxy-Lyase, EC 4.1.1.28
   5-hydroxy-L-tryptophan + H+ -> CO2 + Serotonin  (cytosol)
   Genes: WP_001005548.1 or B573_RS33660
   MetaNetX MNXR95078

2. 5-Hydroxykynurenamine Decarboxy-Lyase, EC 4.1.1.28
   5-hydroxykynurenine + H+ -> 5-Hydroxykynurenamine + CO2  (cytosol)
   Genes: B573_RS33660 or WP_001005548.1
   MetaNetX MNXR279

3. Acetyl Coenzyme A C-Acetyltransferase, EC 2.3.1.9
   2 Acetyl-CoA <-> Acetoacetyl-CoA + CoA  (cytosol)
   Genes: (B573_RS31450 or B573_RS39185 or WP_000438778.1 or WP_001248125.1) or (B573_RS31450 or B573_RS39185 or B573_RS35095 or WP_000665977.1)
   Rhea 21039; KEGG R00238; MetaNetX MNXR95194

4. anthranilate synthase, EC 4.1.3.27
   chorismate + L-glutamine -> anthranilate + L-glutamate + H+ + Pyruvate  (cytosol)
   Genes: 1218145.3.1667_1.peg or 1218145.3.1668_2_5.peg
   MetaNetX MNXR32743

5. anthranilate phosphoribosyltransferase, EC 2.4.2.18
   anthranilate + 5-Phospho-alpha-D-ribose 1-diphosphate -> Diphosphate + N-(5-Phospho-D-ribosyl)anthranilate  (cytosol)
   Genes: 1218145.3.1668_2_5.peg
   MetaNetX MNXR68365

6. phosphoribosylanthranilate isomerase, EC 5.3.1.24
   N-(5-Phospho-D-ribosyl)anthranilate <-> 1-(2-Carboxyphenylamino)-1-deoxy-D-ribulose 5-phosphate  (cytosol)
   Genes: 1218145.3.1669_9_6.peg
   MetaNetX MNXR4422

7. indole-3-glycerol-phosphate synthase, EC 4.1.1.48
   1-(2-Carboxyphenylamino)-1-deoxy-D-ribulose 5-phosphate + H+ -> C-(3-Indolyl)-glycerol 3-phosphate + CO2 + H2O  (cytosol)
   Genes: 1218145.3.1669_9_6.peg
   MetaNetX MNXR3091

8. tryptophan synthase (indoleglycerol phosphate), EC 4.2.1.20
   C-(3-Indolyl)-glycerol 3-phosphate + L-serine -> Glyceraldehyde 3-phosphate + H2O + L-tryptophan  (cytosol)
   Genes: 1218145.3.1670_11.peg or 1218145.3.1671_10.peg
   MetaNetX MNXR7565

9. (1S,2R)-1-C-(indol-3-yl)glycerol 3-phosphate, EC 4.2.1.20
   C-(3-Indolyl)-glycerol 3-phosphate <-> Glyceraldehyde 3-phosphate + Indole  (cytosol)
   Genes: (B573_RS36505 and B573_RS36500) or B573_RS29280
   MetaNetX MNXR9546

10. tryptophan synthase (indole), EC 4.2.1.122, 4.2.1.20
   Indole + L-serine -> H2O + L-tryptophan  (cytosol)
   Genes: (B573_RS36500 and B573_RS36505) or B573_RS29280

11. L-Tryptophan Decarboxy-Lyase, EC 4.1.1.28
   H+ + L-tryptophan -> CO2 + Tryptamine  (cytosol)
   Genes: B573_RS33660 or WP_001005548.1
   Rhea 30342; KEGG R00685; MetaNetX MNXR101250

12. anthranilate synthase 2, EC 4.1.3.27
   chorismate + Ammonium -> anthranilate + H2O + H+ + Pyruvate  (cytosol)
   Genes: (B573_RS36515 and B573_RS36520) or (WP_000052224.1 or B573_RS29260)
   MetaNetX MNXR81688

13. 5-(2-Formylethyl)-4,6-dihydroxypicolinate: NADP+ Oxidoreductase
   5-(beta-Formylethyl)-4,6-dihydroxypicolinate + H2O + NADP+ <-> 5-(beta-Carboxyethyl)-4,6-dihydroxypicolinate + 2 H+ + NADPH  (cytosol)
   Genes: WP_001289141.1 or WP_000799940.1 or B573_RS42290

14. 5-(2-Formylethyl)-4,6-dihydroxypicolinate: NAD+ Oxidoreductase
   5-(beta-Formylethyl)-4,6-dihydroxypicolinate + H2O + NAD+ <-> 5-(beta-Carboxyethyl)-4,6-dihydroxypicolinate + 2 H+ + NADH  (cytosol)
   Genes: B573_RS42290 or WP_000799940.1 or WP_001289141.1

15. Catalase, EC 1.11.1.6
   2 3-hydroxyanthranilate + 4 O2 -> Cinnavalininate + 2 Hydrogen peroxide + 4 H+ + 2 superoxide  (cytosol)
   Genes: B573_RS33600 or WP_000488349.1 or B573_RS44555 or WP_000019119.1
   KEGG R02670

16. Picolinic Acid Decarboxylase, EC 4.1.1.45
   cis,cis-2-amino-3-(3-oxoprop-1-enyl)but-2-enedioate + H+ -> 2-aminomuconate 6-semialdehyde(1-) + CO2  (cytosol)
   Genes: WP_001265689.1
   Rhea 16560; KEGG R04323; MetaNetX MNXR102410

Genes: WP_001005548.1, B573_RS33660, B573_RS31450, B573_RS39185, WP_000438778.1, WP_001248125.1, B573_RS35095, WP_000665977.1, 1218145.3.1668_2_5.peg, 1218145.3.1667_1.peg, B573_RS36515, B573_RS36520, WP_000052224.1, B573_RS29260, WP_001289141.1, WP_000799940.1, B573_RS42290, B573_RS33600, WP_000488349.1, B573_RS44555, WP_000019119.1, 1218145.3.1669_9_6.peg, WP_001265689.1, 1218145.3.1670_11.peg, 1218145.3.1671_10.peg, B573_RS36500, B573_RS36505, B573_RS29280

Subsystem: Tryptophan metabolism